One subsystem of m9-EX_glc__D_e:10.0-EX_ade_e:8.33Context_Model (extrevaro/e-merlin), a genome-scale metabolic model of Escherichia coli str. K-12 substr. MG1655: 5 reactions and 3 genes.
The model file names no subsystems; reactions are grouped by the subsystem or pathway that their identifiers have in BiGG, VMH, KEGG or MetaCyc, so a group may be only a fragment of its pathway.

reaction | equation | compartment | EC | gene rule | PMID
Formate-tetrahydrofolate ligase | ATP C10H12N5O13P3 + Formate + 5,6,7,8-Tetrahydrofolate -> 10-Formyltetrahydrofolate + ADP C10H12N5O10P2 + Phosphate | cytosol | 6.3.4.3 | - | -
Methenyltetrahydrofolate cyclohydrolase | H2O + 5,10-Methenyltetrahydrofolate <-> 10-Formyltetrahydrofolate + H+ | cytosol | 1.5.1.15, 3.5.4.9 | folD [b0529] | -
Glycolaldehyde dehydrogenase | Glycolaldehyde + H2O + NAD+ -> Glycolate C2H3O3 + 2 H+ + NADH | cytosol | 1.2.1.21 | aldA [b1415] | -
Methylenetetrahydrofolate dehydrogenase (NADP) | 5,10-Methylenetetrahydrofolate + NADP+ <-> 5,10-Methenyltetrahydrofolate + NADPH | cytosol | 1.5.1.5 | folD [b0529] | -
5,10-methylenetetrahydrofolate reductase (NADH) | 2 H+ + 5,10-Methylenetetrahydrofolate + NADH -> 5-Methyltetrahydrofolate + NAD+ | cytosol | 1.5.1.20 | metF [b3941] | -

Genes: aldA, folD, metF

Subsystem: Folate Metabolism